One subsystem of EMBL GEMs Inquilinus limosus DSM 16000, a genome-scale metabolic model of Inquilinus limosus DSM 16000: 9 reactions and 10 genes.
The model file names no subsystems; reactions are grouped by the subsystem or pathway that their identifiers have in BiGG, VMH, KEGG or MetaCyc, so a group may be only a fragment of its pathway.

1. Oxoglutarate dehydrogenase (dihydrolipoamide S-succinyltransferase), EC 2.3.1.61
   Coenzyme A + S Succinyldihydrolipoamide => Succinyl-CoA + Dihydrolipoamide  (cytosol)
   Genes: WP_026871395.1 or WP_026872997.1

2. Fumarase, EC 4.2.1.2
   Fumarate + H2O <=> L-Malate  (cytosol)
   Genes: WP_026869471.1

3. Malate dehydrogenase, EC 1.1.1.37
   L-Malate + Nicotinamide adenine dinucleotide <=> H+ + Nicotinamide adenine dinucleotide - reduced + Oxaloacetate  (cytosol)
   Genes: WP_026869347.1

4. Citrate synthase, EC 2.3.3.3
   Acetyl-CoA + H2O + Oxaloacetate => Citrate + Coenzyme A + H+  (cytosol)
   Genes: WP_026871046.1 or WP_026871047.1 or WP_026873888.1

5. Aconitase, EC 4.2.1.3
   Citrate <=> Isocitrate  (cytosol)
   Genes: WP_026872563.1

6. Aconitase (half-reaction B, Isocitrate hydro-lyase), EC 4.2.1.3
   Cis-Aconitate + H2O <=> Isocitrate  (cytosol)
   Genes: WP_026872563.1

7. Isocitrate dehydrogenase (NADP), EC 1.1.1.42
   Isocitrate + Nicotinamide adenine dinucleotide phosphate <=> 2-Oxoglutarate + CO2 + Nicotinamide adenine dinucleotide phosphate - reduced  (cytosol)
   Genes: WP_026873864.1

8. Aconitase (half-reaction A, Citrate hydro-lyase), EC 4.2.1.3
   Citrate <=> Cis-Aconitate + H2O  (cytosol)
   Genes: WP_026872563.1

9. Citrate lyase, EC 4.1.3.6
   Citrate => Acetate + Oxaloacetate  (cytosol)
   Genes: WP_026869973.1

Subsystem: Citric Acid Cycle